Unassigned in an organism that the file does not name
Subsystem of OptFlux repository model iCG230, a genome-scale metabolic model of an organism that the file does not name. It holds 3 reactions and 2 genes.

- 2 Hydrogen peroxide_H2O2 -> 2 H2O_H2O + O2_O2 in the cytosol. catalase (EC 1.11.1.6), encoded by BPLAN_291. PMID 19880743.
- CO2_CO2 + H2O_H2O <-> H+_H + Bicarbonate_CHO3 in the cytosol. HCO3 equilibration reaction (EC 4.2.1.1), no gene assigned.
- 2 H+_H + 2 Superoxide anion_O2 -> Hydrogen peroxide_H2O2 + O2_O2 in the cytosol. superoxide dismutase (EC 1.15.1.1), encoded by BPLAN_347. PMID 19880743.